blankName (saracardoso/Metabolic_Models): Beta oxidation of even-chain fatty acids (peroxisomal)
Organism: Homo sapiens
50 reactions and 9 genes.

1. MAR03053
   12,15,18,21-tetracosatetraenoyl-CoA + 11 CoA + 11 H2O + 11 NAD+ + 7 O2 → 12 acetyl-CoA + 11 H+ + 7 H2O2 + 11 NADH  (peroxisome) Closed in the default model.

2. MAR03054
   (9Z,12Z,15Z,18Z,21Z)-tetracosapentaenoyl-CoA + 11 CoA + 11 H2O + 11 NAD+ + 6 O2 → 12 acetyl-CoA + 11 H+ + 6 H2O2 + 11 NADH  (peroxisome) Closed in the default model.

3. MAR03055
   (9Z,12Z,15Z,18Z)-tetracosatetraenoyl-CoA + 11 CoA + 11 H2O + 11 NAD+ + 11 O2 → 12 acetyl-CoA + 3 H+ + 11 H2O2 + 11 NADH  (peroxisome) Closed in the default model.

4. MAR03057, EC 1.3.3.6
   hexacosanoyl-CoA + O2 → (2E)-hexacosenoyl-CoA + H2O2  (peroxisome)
   Genes: ACOX3 or ACOX1
   Evidence: PMID 7876265, 17458872

5. MAR03058, EC 4.2.1.17
   (2E)-hexacosenoyl-CoA + H2O → 3-hydroxyhexacosanoyl-CoA  (peroxisome)
   Genes: HADHA and EHHADH and ECI1 and ECI2
   Evidence: PMID 16385454, 8902629, 9089413

6. MAR03059, EC 1.1.1.35, 1.1.1.211
   3-hydroxyhexacosanoyl-CoA + NAD+ → 3-oxohexacosanoyl-CoA + H+ + NADH  (peroxisome)
   Genes: ACAA1 and EHHADH and HSD17B4
   Evidence: PMID 16385454, 8902629, 9089413

7. MAR03060, EC 2.3.1.16
   3-oxohexacosanoyl-CoA + CoA → acetyl-CoA + tetracosanoyl-CoA  (peroxisome)
   Genes: ACAA1 and MYO5B
   Evidence: PMID 1679347

8. MAR03062, EC 1.3.3.6
   O2 + tetracosanoyl-CoA → (2E)-tetracosenoyl-CoA + H2O2  (peroxisome)
   Genes: ACOX3 or ACOX1

9. MAR03063, EC 4.2.1.17
   (2E)-tetracosenoyl-CoA + H2O → 3-hydroxytetracosanoyl-CoA  (peroxisome)
   Genes: HADHA and EHHADH and ECI1 and ECI2

10. MAR03064, EC 1.1.1.35, 1.1.1.211
   3-hydroxytetracosanoyl-CoA + NAD+ → 3-oxotetracosanoyl-CoA + H+ + NADH  (peroxisome)
   Genes: ACAA1 and EHHADH and HSD17B4

11. MAR03065, EC 2.3.1.16
   3-oxotetracosanoyl-CoA + CoA → acetyl-CoA + docosanoyl-CoA  (peroxisome)
   Genes: ACAA1 and MYO5B

12. MAR03066, EC 1.3.3.6
   docosanoyl-CoA + O2 → (2E)-docosenoyl-CoA + H2O2  (peroxisome)
   Genes: ACOX3 or ACOX1

13. MAR03067, EC 4.2.1.17
   (2E)-docosenoyl-CoA + H2O → 3-hydroxydocosanoyl-CoA  (peroxisome)
   Genes: HADHA and EHHADH and ECI1 and ECI2

14. MAR03068, EC 1.1.1.35, 1.1.1.211
   3-hydroxydocosanoyl-CoA + NAD+ → 3-oxodocosanoyl-CoA + H+ + NADH  (peroxisome)
   Genes: ACAA1 and EHHADH and HSD17B4

15. MAR03069, EC 2.3.1.16
   3-oxodocosanoyl-CoA + CoA → acetyl-CoA + eicosanoyl-CoA  (peroxisome)
   Genes: ACAA1 and MYO5B

16. MAR03070, EC 1.3.3.6
   eicosanoyl-CoA + O2 → (2E)-eicosenoyl-CoA + H2O2  (peroxisome)
   Genes: ACOX3 or ACOX1

17. MAR03071, EC 4.2.1.17
   (2E)-eicosenoyl-CoA + H2O → 3-hydroxyeicosanoyl-CoA  (peroxisome)
   Genes: HADHA and EHHADH and ECI1 and ECI2

18. MAR03072, EC 1.1.1.35, 1.1.1.211
   3-hydroxyeicosanoyl-CoA + NAD+ → 3-oxoeicosanoyl-CoA + H+ + NADH  (peroxisome)
   Genes: ACAA1 and EHHADH and HSD17B4

19. MAR03073, EC 2.3.1.16
   3-oxoeicosanoyl-CoA + CoA → acetyl-CoA + stearoyl-CoA  (peroxisome)
   Genes: ACAA1 and MYO5B

20. MAR03074, EC 1.3.3.6
   O2 + stearoyl-CoA → (2E)-octadecenoyl-CoA + H2O2  (peroxisome)
   Genes: ACOX3 or ACOX1

21. MAR03075, EC 4.2.1.17
   (2E)-octadecenoyl-CoA + H2O → 3-hydroxyoctadecanoyl-CoA  (peroxisome)
   Genes: HADHA and EHHADH and ECI1 and ECI2

22. MAR03076, EC 1.1.1.35, 1.1.1.211
   3-hydroxyoctadecanoyl-CoA + NAD+ → 3-oxooctadecanoyl-CoA + H+ + NADH  (peroxisome)
   Genes: ACAA1 and EHHADH and HSD17B4

23. MAR03077, EC 2.3.1.16
   3-oxooctadecanoyl-CoA + CoA → acetyl-CoA + palmitoyl-CoA  (peroxisome)
   Genes: ACAA1 and MYO5B

24. MAR03078, EC 1.3.3.6
   O2 + palmitoyl-CoA → (2E)-hexadecenoyl-CoA + H2O2  (peroxisome)
   Genes: ACOX3 or ACOX1
   Evidence: PMID 17603022, 6240978, 7876265 Closed in the default model.

25. MAR03079, EC 4.2.1.17
   (2E)-hexadecenoyl-CoA + H2O → (S)-3-hydroxyhexadecanoyl-CoA  (peroxisome)
   Genes: HADHA and EHHADH and ECI1 and ECI2
   Evidence: PMID 8012501, 8188243

26. MAR03080, EC 1.1.1.35, 1.1.1.211
   (S)-3-hydroxyhexadecanoyl-CoA + NAD+ → 3-oxopalmitoyl-CoA + H+ + NADH  (peroxisome)
   Genes: ACAA1 and EHHADH and HSD17B4
   Evidence: PMID 10231530, 10329704, 1550553, 1651711, 7150615, 8188243, 8687463, 9553139

27. MAR03081, EC 2.3.1.16
   3-oxopalmitoyl-CoA + CoA → acetyl-CoA + myristoyl-CoA  (peroxisome)
   Genes: ACAA1 and MYO5B
   Evidence: PMID 10706581, 1121274, 1679347, 3194209, 6378901, 8241273

28. MAR03082, EC 1.3.3.6
   myristoyl-CoA + O2 → (2E)-tetradecenoyl-CoA + H2O2  (peroxisome)
   Genes: ACOX3 or ACOX1
   Evidence: PMID 17603022, 6240978, 7876265

29. MAR03083, EC 4.2.1.17
   (2E)-tetradecenoyl-CoA + H2O → (S)-3-hydroxytetradecanoyl-CoA  (peroxisome)
   Genes: HADHA and EHHADH and ECI1 and ECI2
   Evidence: PMID 8012501, 8188243

30. MAR03084, EC 1.1.1.35, 1.1.1.211
   (S)-3-hydroxytetradecanoyl-CoA + NAD+ → 3-oxotetradecanoyl-CoA + H+ + NADH  (peroxisome)
   Genes: ACAA1 and EHHADH and HSD17B4
   Evidence: PMID 10231530, 10329704, 1550553, 1651711, 7150615, 8188243, 8687463, 9553139

31. MAR03085, EC 2.3.1.16
   3-oxotetradecanoyl-CoA + CoA → acetyl-CoA + lauroyl-CoA  (peroxisome)
   Genes: ACAA1 and MYO5B
   Evidence: PMID 1121274, 1679347, 3194209, 6378901, 8241273

32. MAR03086, EC 1.3.3.6
   lauroyl-CoA + O2 → (2E)-dodecenoyl-CoA + H2O2  (peroxisome)
   Genes: ACOX3 or ACOX1
   Evidence: PMID 17603022, 6240978, 7876265 Closed in the default model.

33. MAR03087, EC 4.2.1.17
   (2E)-dodecenoyl-CoA + H2O → (S)-3-hydroxydodecanoyl-CoA  (peroxisome)
   Genes: HADHA and EHHADH and ECI1 and ECI2
   Evidence: PMID 8012501, 8188243

34. MAR03088, EC 1.1.1.35, 1.1.1.211
   (S)-3-hydroxydodecanoyl-CoA + NAD+ → 3-oxododecanoyl-CoA + H+ + NADH  (peroxisome)
   Genes: ACAA1 and EHHADH and HSD17B4
   Evidence: PMID 10231530, 10329704, 1550553, 1651711, 7150615, 8188243, 8687463, 9553139

35. MAR03089, EC 2.3.1.16
   3-oxododecanoyl-CoA + CoA → acetyl-CoA + decanoyl-CoA  (peroxisome)
   Genes: ACAA1 and MYO5B
   Evidence: PMID 1121274, 1679347, 3194209, 6378901, 8241273

36. MAR03090, EC 1.3.3.6
   decanoyl-CoA + O2 → (2E)-decenoyl-CoA + H2O2  (peroxisome)
   Genes: ACOX3 or ACOX1
   Evidence: PMID 17603022, 6240978, 7876265 Closed in the default model.

37. MAR03091, EC 4.2.1.17
   (2E)-decenoyl-CoA + H2O → (S)-hydroxydecanoyl-CoA  (peroxisome)
   Genes: HADHA and EHHADH and ECI1 and ECI2
   Evidence: PMID 8012501, 8188243

38. MAR03092, EC 1.1.1.35, 1.1.1.211
   (S)-hydroxydecanoyl-CoA + NAD+ → 3-oxodecanoyl-CoA + H+ + NADH  (peroxisome)
   Genes: ACAA1 and EHHADH and HSD17B4
   Evidence: PMID 10231530, 10329704, 1550553, 1651711, 7150615, 8188243, 8687463, 9553139

39. MAR03093, EC 2.3.1.16
   3-oxodecanoyl-CoA + CoA → acetyl-CoA + octanoyl-CoA  (peroxisome)
   Genes: ACAA1 and MYO5B
   Evidence: PMID 1121274, 1679347, 3194209, 6378901, 8241273

40. MAR03094, EC 1.3.3.6
   O2 + octanoyl-CoA → (2E)-octenoyl-CoA + H2O2  (peroxisome)
   Genes: ACOX3 or ACOX1
   Evidence: PMID 13295225, 3597357

41. MAR03095, EC 4.2.1.17
   (2E)-octenoyl-CoA + H2O → (S)-hydroxyoctanoyl-CoA  (peroxisome)
   Genes: HADHA and EHHADH and ECI1 and ECI2
   Evidence: PMID 8012501, 8188243, 13295248

42. MAR03096, EC 1.1.1.35, 1.1.1.211
   (S)-hydroxyoctanoyl-CoA + NAD+ → 3-oxooctanoyl-CoA + H+ + NADH  (peroxisome)
   Genes: ACAA1 and EHHADH and HSD17B4
   Evidence: PMID 10231530, 10329704, 1550553, 1651711, 7150615, 8188243, 8687463, 9553139, 8687463

43. MAR03097, EC 2.3.1.16
   3-oxooctanoyl-CoA + CoA → acetyl-CoA + hexanoyl-CoA  (peroxisome)
   Genes: ACAA1 and MYO5B
   Evidence: PMID 1121274, 1679347, 3194209, 6378901, 8241273, 1550553

44. MAR03098, EC 1.3.3.6
   hexanoyl-CoA + O2 → (2E)-hexenoyl-CoA + H2O2  (peroxisome)
   Genes: ACOX3 or ACOX1
   Evidence: PMID 13295225, 3597357

45. MAR03099, EC 4.2.1.17
   (2E)-hexenoyl-CoA + H2O → (S)-hydroxyhexanoyl-CoA  (peroxisome)
   Genes: HADHA and EHHADH and ECI1 and ECI2
   Evidence: PMID 8012501, 8188243

46. MAR03100, EC 1.1.1.35, 1.1.1.211
   (S)-hydroxyhexanoyl-CoA + NAD+ → 3-oxohexanoyl-CoA + H+ + NADH  (peroxisome)
   Genes: ACAA1 and EHHADH and HSD17B4
   Evidence: PMID 10231530, 10329704, 1550553, 1651711, 7150615, 8188243, 8687463, 9553139, 8687463

47. MAR03101, EC 2.3.1.16
   3-oxohexanoyl-CoA + CoA → acetyl-CoA + butyryl-CoA  (peroxisome)
   Genes: ACAA1 and MYO5B
   Evidence: PMID 10806397, 1121274, 1679347, 1735445, 1979337, 2048733, 3194209, 6378901, 8241273, 1550553

48. MAR03102, EC 1.3.3.6
   butyryl-CoA + O2 → crotonyl-CoA + H2O2  (peroxisome)
   Genes: ACOX3 or ACOX1
   Evidence: PMID 13295225, 3597357

49. MAR03103, EC 4.2.1.17
   crotonyl-CoA + H2O → (S)-3-hydroxybutyryl-CoA  (peroxisome)
   Genes: HADHA and EHHADH and ECI1 and ECI2
   Evidence: PMID 1735445, 8012501, 8188243, 13295248

50. MAR03104, EC 1.1.1.35, 1.1.1.211
   (S)-3-hydroxybutyryl-CoA + NAD+ → acetoacetyl-CoA + H+ + NADH  (peroxisome)
   Genes: ACAA1 and EHHADH and HSD17B4
   Evidence: PMID 10231530, 10329704, 1651711, 1735445, 6773478, 7150615, 8188243, 8687463, 9553139, 8687463, 10231530

Genes: ACOX3, ACOX1, HADHA, EHHADH, ECI1, ECI2, ACAA1, HSD17B4, MYO5B